One subsystem of AGORA2 Escherichia coli KTE195, a genome-scale metabolic model of Escherichia coli KTE195, version 2.01: 18 reactions and 29 genes.

reaction | equation | compartment | EC | gene rule | PMID
5-Hydroxy-L-Tryptophan Decarboxy-Lyase | 5-hydroxy-L-tryptophan + H+ => CO2 + Serotonin | cytosol | 4.1.1.28 | WP_001005578.1 or A151_RS22870 | -
5-Hydroxykynurenamine Decarboxy-Lyase | 5-hydroxykynurenine + H+ => 5-Hydroxykynurenamine + CO2 | cytosol | 4.1.1.28 | A151_RS22870 or WP_001005578.1 | -
Acetyl Coenzyme A C-Acetyltransferase | 2 Acetyl-CoA <=> Acetoacetyl-CoA + CoA | cytosol | 2.3.1.9 | (A151_RS23415 or WP_000438711.1 or WP_001535471.1 or A151_RS08025) or (A151_RS08025 or A151_RS08590 or A151_RS23415 or A151_RS05710 or WP_000786563.1 or WP_000656009.1) | -
anthranilate synthase | chorismate + L-glutamine => anthranilate + L-glutamate + H+ + Pyruvate | cytosol | 4.1.3.27 | 1181741.3.1592_2_5.peg or 1181741.3.1593_1.peg or 1181741.3.2250_1.peg | -
anthranilate phosphoribosyltransferase | anthranilate + 5-Phospho-alpha-D-ribose 1-diphosphate => Diphosphate + N-(5-Phospho-D-ribosyl)anthranilate | cytosol | 2.4.2.18 | 1181741.3.1592_2_5.peg | -
phosphoribosylanthranilate isomerase | N-(5-Phospho-D-ribosyl)anthranilate <=> 1-(2-Carboxyphenylamino)-1-deoxy-D-ribulose 5-phosphate | cytosol | 5.3.1.24 | 1181741.3.1591_9_6.peg | -
indole-3-glycerol-phosphate synthase | 1-(2-Carboxyphenylamino)-1-deoxy-D-ribulose 5-phosphate + H+ => C-(3-Indolyl)-glycerol 3-phosphate + CO2 + H2O | cytosol | 4.1.1.48 | 1181741.3.1591_9_6.peg | -
tryptophan synthase (indoleglycerol phosphate) | C-(3-Indolyl)-glycerol 3-phosphate + L-serine => Glyceraldehyde 3-phosphate + H2O + L-tryptophan | cytosol | 4.2.1.20 | 1181741.3.1589_10.peg or 1181741.3.1590_11.peg | -
(1S,2R)-1-C-(indol-3-yl)glycerol 3-phosphate | C-(3-Indolyl)-glycerol 3-phosphate <=> Glyceraldehyde 3-phosphate + Indole | cytosol | 4.2.1.20 | (A151_RS13240 and A151_RS13235) or A151_RS18270 | -
tryptophan synthase (indole) | Indole + L-serine => H2O + L-tryptophan | cytosol | 4.2.1.122, 4.2.1.20 | (A151_RS13240 and A151_RS13235) or A151_RS18270 | -
L-Tryptophan Decarboxy-Lyase | H+ + L-tryptophan => CO2 + Tryptamine | cytosol | 4.1.1.28 | A151_RS22870 or WP_001005578.1 | -
Tryptophan 2-monooxygenase | O2 + L-tryptophan => CO2 + H2O + Indole-3-acetamide | cytosol | 1.13.12.3 | - | -
Tryptophanase (L-tryptophan) irreversible | H2O + L-tryptophan => Indole + Ammonium + Pyruvate | cytosol | - | - | -
anthranilate synthase 2 | chorismate + Ammonium => anthranilate + H2O + H+ + Pyruvate | cytosol | 4.1.3.27 | (A151_RS13225 and A151_RS13220) or (A151_RS18380 or WP_001468283.1) | -
5-(2-Formylethyl)-4,6-dihydroxypicolinate: NADP+ Oxidoreductase | 5-(beta-Formylethyl)-4,6-dihydroxypicolinate + H2O + NADP+ <=> 5-(beta-Carboxyethyl)-4,6-dihydroxypicolinate + 2 H+ + NADPH | cytosol | - | A151_RS01440 or WP_001289180.1 or WP_000799949.1 | -
5-(2-Formylethyl)-4,6-dihydroxypicolinate: NAD+ Oxidoreductase | 5-(beta-Formylethyl)-4,6-dihydroxypicolinate + H2O + NAD+ <=> 5-(beta-Carboxyethyl)-4,6-dihydroxypicolinate + 2 H+ + NADH | cytosol | - | WP_001289180.1 or WP_000799949.1 or A151_RS01440 | -
Catalase | 2 3-hydroxyanthranilate + 4 O2 => Cinnavalininate + 2 Hydrogen peroxide + 4 H+ + 2 superoxide | cytosol | 1.11.1.6 | A151_RS11460 or A151_RS22935 | -
Picolinic Acid Decarboxylase | cis,cis-2-amino-3-(3-oxoprop-1-enyl)but-2-enedioate + H+ => 2-aminomuconate 6-semialdehyde(1-) + CO2 | cytosol | 4.1.1.45 | WP_001298201.1 | -

Genes: WP_001005578.1, A151_RS22870, A151_RS23415, WP_000438711.1, WP_001535471.1, A151_RS08025, A151_RS08590, A151_RS05710, WP_000786563.1, WP_000656009.1, 1181741.3.1592_2_5.peg, 1181741.3.1593_1.peg, 1181741.3.2250_1.peg, A151_RS13225, A151_RS13220, A151_RS18380, WP_001468283.1, A151_RS01440, WP_001289180.1, WP_000799949.1, A151_RS11460, A151_RS22935, 1181741.3.1591_9_6.peg, WP_001298201.1, 1181741.3.1589_10.peg, 1181741.3.1590_11.peg, A151_RS13240, A151_RS13235, A151_RS18270

Subsystem: Tryptophan metabolism